3-hydroxypropanoate/4-hydroxybutanate cycle in an organism or community that the file does not name
Subsystem of LF82 (PaulineGHG/aucomana), a genome-scale metabolic model of an organism or community that the file does not name. It holds 8 reactions and 16 genes.

1. acetyl-CoA acetyltransferase (ACETYL-COA-ACETYLTRANSFER-RXN)
   2 acetyl-CoA <-> CoA + acetoacetyl-CoA  (cytosol)
   Genes: (LF82_0613) or (LF82_3647) or (LF82_0618) or (LF82_0186)

2. (S)-3-Hydroxybutanoyl-CoA:NAD+ oxidoreductase (RXN-11662)
   (S)-3-hydroxybutanoyl-CoA + NAD+ <-> acetoacetyl-CoA + NADH + H+  (cytosol)
   Genes: (LF82_0614) or (LF82_0619)

3. (R)-2-Methyl-3-oxopropanoyl-CoA CoA-carbonylmutase (METHYLMALONYL-COA-MUT-RXN)
   (R)-methylmalonyl-CoA <-> succinyl-CoA  (cytosol)
   Genes: LF82_453

4. (S)-3-hydroxybutanoyl-CoA dehydrogenase (RXN-11667)
   (S)-3-hydroxybutanoyl-CoA <-> H2O + crotonyl-CoA  (cytosol)
   Genes: (LF82_709) or (LF82_0619)

5. 3-hydroxypropionate dehydrogenase (NADP+) (RXN-8974)
   NADPH + H+ + 3-oxopropanoate -> 3-hydroxypropanoate + NADP+  (cytosol)
   Genes: LF82_2053

6. Carbonic anhydrase 2 (RXN0-5224)
   hydrogencarbonate + H+ <-> H2O + CO2  (cytosol)
   Genes: (LF82_0261) or (LF82_0264) or (LF82_2744)

7. biotin carboxylase (BIOTIN-CARBOXYL-RXN)
   a [biotin carboxyl-carrier-protein dimer]-N6-biotinyl-L-lysine + hydrogencarbonate + ATP -> phosphate + a [carboxyl-carrier protein dimer]-N6-carboxybiotinyl-L-lysine + ADP + H+  (cytosol)
   Genes: LF82_0010

8. acetyl-coenzyme A carboxylase carboxyl transferase (RXN0-5055)
   acetyl-CoA + a [carboxyl-carrier protein dimer]-N6-carboxybiotinyl-L-lysine -> malonyl-CoA + a [biotin carboxyl-carrier-protein dimer]-N6-biotinyl-L-lysine  (cytosol)
   Genes: (LF82_0008) or (LF82_0011) or (LF82_2385) or (LF82_0010)

Genes: LF82_0613, LF82_3647, LF82_0618, LF82_0186, LF82_0010, LF82_453, LF82_0614, LF82_0619, LF82_709, LF82_2053, LF82_0008, LF82_0011, LF82_2385, LF82_0261, LF82_0264, LF82_2744